Latilactobacillus_curvatus_ELA204033__testmultiplegenomes.RAST.fbamodel (TheMEMOLab/SalmonMicrobialGenomeAtlas_SMGA): Starch and sucrose metabolism
Organism: Latilactobacillus curvatus
5 reactions and 8 genes.
The model file names no subsystems; reactions are grouped by the subsystem or pathway that their identifiers have in BiGG, VMH, KEGG or MetaCyc, so a group may be only a fragment of its pathway.

1. alpha,alpha-Trehalose:orthophosphate beta-D-glucosyltransferase, EC 2.4.1.64
   Phosphate + TRHL <-> D-Glucose + beta-D-Glucose 1-phosphate  (cytosol_0)
   Genes: Latilactobacillus_curvatus_ELA204033__testmultiplegenomes.RAST.CDS.1628

2. Maltose phosphate 1 beta D glucosyltransferase, EC 2.4.1.8
   Phosphate + Maltose <-> D-Glucose + beta-D-Glucose 1-phosphate  (cytosol_0)
   Genes: Latilactobacillus_curvatus_ELA204033__testmultiplegenomes.RAST.CDS.1628

3. alpha,alpha-Trehalose-6-phosphate phosphoglucohydrolase, EC 3.2.1.122, 3.2.1.93
   H2O + Trehalose 6-phosphate <-> D-Glucose + D-glucose-6-phosphate  (cytosol_0)
   Genes: Latilactobacillus_curvatus_ELA204033__testmultiplegenomes.RAST.CDS.1374 or Latilactobacillus_curvatus_ELA204033__testmultiplegenomes.RAST.CDS.1373

4. beta-D-Glucose 1-phosphate 1,6-phosphomutase, EC 5.4.2.6
   beta-D-Glucose 1-phosphate <-> beta-D-Glucose 6-phosphate  (cytosol_0)
   Genes: Latilactobacillus_curvatus_ELA204033__testmultiplegenomes.RAST.CDS.1627 or Latilactobacillus_curvatus_ELA204033__testmultiplegenomes.RAST.CDS.1812

5. cellobiose glucohydrolase, EC 3.2.1.21, 3.2.1.74
   H2O + CELB -> 2 D-Glucose  (cytosol_0)
   Genes: Latilactobacillus_curvatus_ELA204033__testmultiplegenomes.RAST.CDS.575 or Latilactobacillus_curvatus_ELA204033__testmultiplegenomes.RAST.CDS.339 or Latilactobacillus_curvatus_ELA204033__testmultiplegenomes.RAST.CDS.338